A KEGG organism pathway
Organism: Cellulophaga lytica DSM 7489 (Prokaryotes > Bacteria > Bacteroidota > Cellulophaga)
Projected from a reference pathway through KEGG orthologs, so not all of it need apply to this organism.

Genes
Celly_1194: single-stranded-DNA-specific exonuclease RecJ [K07462; EC 3.1.-.-]
Celly_1026: single-strand binding protein [K03111]
Celly_1726: single-strand binding protein [K03111]
Celly_0261: DNA replication and repair protein recF [K03629]
Celly_1067: DNA repair protein RecO [K03584]
Celly_0488: Recombination protein recR [K06187]
Celly_1417: Protein recA [K03553]
Celly_1844: DNA polymerase I [K02335; EC 2.7.7.7]
Celly_1876: Holliday junction ATP-dependent DNA helicase ruvA [K03550]
Celly_1865: Holliday junction ATP-dependent DNA helicase ruvB [K03551; EC 5.6.2.4]
Celly_1812: Crossover junction endodeoxyribonuclease ruvC [K01159; EC 3.1.21.10]
Celly_2385: transcriptional regulator, ArsR family [K03655; EC 5.6.2.4]
Celly_2760: ATP-dependent DNA helicase RecG [K03655; EC 5.6.2.4]
Celly_1702: DNA polymerase III, alpha subunit [K02337; EC 2.7.7.7]
Celly_3202: DNA polymerase III, beta subunit [K02338; EC 2.7.7.7]
Celly_2572: DNA polymerase III, subunits gamma and tau [K02343; EC 2.7.7.7]
Celly_2777: DNA polymerase III, delta subunit [K02340; EC 2.7.7.7]
Celly_1339: putative DNA polymerase III, delta subunit [K02341; EC 2.7.7.7]
Celly_0486: Exonuclease RNase T and DNA polymerase III [K02342; EC 2.7.7.7]
Celly_2060: DNA polymerase III, epsilon subunit [K02342; EC 2.7.7.7]
Celly_3192: DNA polymerase III, epsilon subunit [K02342; EC 2.7.7.7]
Celly_3280: DNA polymerase III, epsilon subunit [K02342; EC 2.7.7.7]
Celly_0313: primosomal protein N' [K04066; EC 5.6.2.4]

This pathway is Homologous recombination - Cellulophaga lytica DSM 7489.
KEGG pathway cly03440
Class: Genetic Information Processing > Replication and repair
